Cardiolipin Biosynthesis CL(15:0/18:0/i-22:0/i-24:0) (PW305571)

Organism: Mus musculus
Category: Metabolic
Propagated by homology from PW223596

Summary
Cardiolipin (CL) is an important component of the inner mitochondrial membrane where it constitutes about 20% of the total lipid composition. It is essential for the optimal function of numerous enzymes that are involved in mitochondrial energy metabolism (Wikipedia). Cardiolipin biosynthesis occurs mainly in the mitochondria, but there also exists an alternative synthesis route for CDP-diacylglycerol that takes place in the endoplasmic reticulum. This second route may supplement this pathway. All membrane-localized enzymes are coloured dark green in the image. First, dihydroxyacetone phosphate (or glycerone phosphate) from glycolysis is used by the cytosolic enzyme glycerol-3-phosphate dehydrogenase [NAD(+)] to synthesize sn-glycerol 3-phosphate. Second, the mitochondrial outer membrane enzyme glycerol-3-phosphate acyltransferase esterifies an acyl-group to the sn-1 position of sn-glycerol 3-phosphate to form 1-acyl-sn-glycerol 3-phosphate (lysophosphatidic acid or LPA). Third, the enzyme 1-acyl-sn-glycerol-3-phosphate acyltransferase converts LPA into phosphatidic acid (PA or 1,2-diacyl-sn-glycerol 3-phosphate) by esterifying an acyl-group to the sn-2 position of the glycerol backbone. PA is then transferred to the inner mitochondrial membrane to continue cardiolipin synthesis. Fourth, magnesium-dependent phosphatidate cytidylyltransferase catalyzes the conversion of PA into CDP-diacylglycerol. Fifth, CDP-diacylglycerol--glycerol-3-phosphate 3-phosphatidyltransferase synthesizes phosphatidylglycerophosphate (PGP). Sixth, phosphatidylglycerophosphatase and protein-tyrosine phosphatase dephosphorylates PGP to form phosphatidylglycerol (PG). Last, cardiolipin synthase catalyzes the synthesis of cardiolipin by transferring a phosphatidyl group from a second CDP-diacylglycerol to PG. It requires a divalent metal cation cofactor.

Reactions among these elements
1. Dihydroxyacetone phosphate + NADH => Glycerol 3-phosphate + NAD; enzyme: Glycerol-3-phosphate dehydrogenase [NAD(+)], cytoplasmic (Gpd1)
2. CDP-DG(15:0/15:0) + Glycerol 3-phosphate => PGP(15:0/15:0) + Cytidine monophosphate; enzyme: CDP-diacylglycerol--glycerol-3-phosphate 3-phosphatidyltransferase, mitochondrial

Proteins
Glycerol-3-phosphate dehydrogenase [NAD(+)], cytoplasmic (Gpd1, P13707); Glycerol-3-phosphate dehydrogenase [NAD(+)], cytoplasmic (Gpd1, Q5DTS5); 1-Acyl-sn-glycerol-3-phosphate acyltransferase epsilon (Agpat5, Q9D1E8); 1-acyl-sn-glycerol-3-phosphate acyltransferase epsilon (Agpat5, Q8CGN6); Phosphatidate cytidylyltransferase 2 (Cds2, Q99L43); Phosphatidate cytidylyltransferase 2 (Cds2, Q6NSU1); CDP-diacylglycerol--glycerol-3-phosphate 3-phosphatidyltransferase, mitochondrial (Pgs1, Q8BHF7); CDP-diacylglycerol--glycerol-3-phosphate 3-phosphatidyltransferase, mitochondrial (Pgs1, Q8R4R7); Phosphatidylglycerophosphatase and protein-tyrosine phosphatase 1 (Ptpmt1, Q66GT5); Phosphatidylglycerophosphatase and protein-tyrosine phosphatase 1 (Ptpmt1, Q9D622); Glycerol-3-phosphate acyltransferase; Cardiolipin synthase

Genes in the diagram
Gpam, Crls1

Metabolites
CDP-DG(15:0/15:0); Coenzyme A; Cytidine monophosphate; Cytidine triphosphate; Dihydroxyacetone phosphate; Glycerol 3-phosphate; Hydrogen Ion; LysoPA(15:0/0:0); NAD; NADH; Oleoyl-CoA; PA(15:0/15:0); PG(16:0/16:0); PGP(15:0/15:0); Phosphate; Pyrophosphate; Tetradecanoyl-CoA ; Water